Limonene and pinene degradation in Escherichia coli LF82
Subsystem of Path2Models BMID000000142365, a genome-scale metabolic model of Escherichia coli LF82. It holds 2 reactions and 2 genes.
The model assigns no subsystems; reactions are grouped by the KEGG pathway of their KEGG reaction, so a group may be only a fragment of its pathway. Arrows are two-way because the pipeline did not curate directions.

1. trans-2-Methyl-5-isopropylhexa-2,5-dienoyl-CoA hydro-lyase (MNXR4971_i), EC 4.2.1.17
   3-Hydroxy-2,6-dimethyl-5-methylene-heptanoyl-CoA <=> trans-2-Methyl-5-isopropylhexa-2,5-dienoyl-CoA + H2O  (intracellular)
   Genes: LF82_0614 or LF82_0619

2. cis-2-Methyl-5-isopropylhexa-2,5-dienoyl-CoA hydro-lyase (MNXR1023_i), EC 4.2.1.17
   3-Hydroxy-2,6-dimethyl-5-methylene-heptanoyl-CoA <=> cis-2-Methyl-5-isopropylhexa-2,5-dienoyl-CoA + H2O  (intracellular)
   Genes: LF82_0614 or LF82_0619